One subsystem of iWV1213 (ModelSEED/ModelSEEDDatabase), a genome-scale metabolic model of an organism or community that the file does not name: 21 reactions and 46 genes.

reaction | equation | compartment | EC | gene rule | PMID
r72 | (R)-S-lactoylglutathione + H2O => glutathione + (R)-lactate | extracellular | 3.1.2.6 | MC157494 or MC151406 | -
r74 | CoA + ATP + acetate => acetyl-CoA + AMP + diphosphate | peroxisome | 6.2.1.1 | MC74789 | -
r76 | NAD(+) + acetaldehyde + H2O <=> NADH + acetate | mitochondrion | 1.2.1.3 | MC182309 or MC151287 or MC179978 or MC141004 | -
r79 | acetaldehyde + H2O + NADP(+) <=> acetate + NADPH | mitochondrion | 1.2.1.5 | MC152522 | -
r77 | NAD(+) + H2O + acetaldehyde <=> NADH + acetate | extracellular | 1.2.1.3 | MC151279 | -
r78 | NADP(+) + acetaldehyde + H2O <=> acetate + NADPH | periplasm | 1.2.1.5 | MC152522 | -
r80 | NAD(+) + S-(hydroxymethyl)glutathione => NADH + S-formylglutathione | cytoplasm | 1.1.1.284 | MC151823 | -
r82 | NAD(+) + methanol <=> NADH + formaldehyde | cytoplasm | 1.1.1.1 | MC156270 or MC144240 or MC152855 or MC106827 or MC155052 or MC151823 | -
r83 | NAD(+) + methanol <=> NADH + formaldehyde | mitochondrion | 1.1.1.1 | MC91027 or MC182749 | -
r84 | NAD(+) + methanol <=> NADH + formaldehyde | extracellular | 1.1.1.1 | MC91027 | -
r86 | NADP(+) + (S)-malate => pyruvate + CO2 + NADPH | cytoplasm | 1.1.1.40 | MC182779 or MC186772 | -
r69 | pyruvate => CO2 + acetaldehyde | cytoplasm | 4.1.1.1 | MC155412 or MC108277 or MC142041 | -
r75 | NAD(+) + H2O + acetaldehyde <=> NADH + acetate | cytoplasm | 1.2.1.3 | MC142378 or MC151287 or MC182309 or MC75846 or MC183255 or MC157230 or MC107688 or MC141004 or MC182309 | -
r73 | ATP + CoA + acetate => acetyl-CoA + AMP + diphosphate | cytoplasm | 6.2.1.1 | MC45643 or MC74789 or MC145252 or MC35205 | -
r81 | H2O + acetyl-CoA => CoA + acetate | cytoplasm | 3.1.2.1 | MC155896 or MC108623 | -
r85 | ATP + pyruvate + HCO3 => ADP + phosphate + oxaloacetate | cytoplasm | 6.4.1.1 | MC170921 or MC173198 or MC32654 | -
r87 | (S)-malate + NADP(+) => pyruvate + CO2 + NADPH | mitochondrion | 1.1.1.40 | MC166127 or MC11639 or MC78524 | -
r88 | NAD(+) + (S)-lactate => NADH + pyruvate | cytoplasm | 1.1.1.27 | MC156316 or MC80478 | -
r89 | (S)-lactate + 2 ferricytochrome c => pyruvate + 2 ferrocytochrome c | cytoplasm | 1.1.2.3 | MC181493 | -
r70 | glutathione + methylglyoxal <=> (R)-S-lactoylglutathione | cytoplasm | 4.4.1.5 | MC143012 or MC106836 | -
r71 | H2O + (R)-S-lactoylglutathione => glutathione + (R)-lactate | cytoplasm | 3.1.2.6 | MC139269 or MC41668 or MC41384 or MC151406 | -

Genes: MC155412, MC108277, MC142041, MC143012, MC106836, MC139269, MC41668, MC41384, MC151406, MC157494, MC45643, MC74789, MC145252, MC35205, MC142378, MC151287, MC182309, MC75846, MC183255, MC157230, MC107688, MC141004, MC179978, MC151279, MC152522, MC151823, MC155896, MC108623, MC156270, MC144240, MC152855, MC106827, MC155052, MC91027, MC182749, MC170921, MC173198, MC32654, MC182779, MC186772, MC166127, MC11639, MC78524, MC156316, MC80478, MC181493

Subsystem: Pyruvate metabolism